Nostoc-punctiforme (paromita98/RECONSTRUCTION-OF-GENOME-SCALE-METABOLIC-MODEL): D-galactarate degradation I
Organism: Nostoc punctiforme
3 reactions.

- H+ + Tartronate semialdehyde + NADH -> NAD + Glycerate in the cytosol. (R)-Glycerate:NAD+ oxidoreductase (EC 1.1.1.60), no gene assigned.
- ATP + Glycerate -> H+ + ADP + 2-Phospho-D-glycerate in the cytosol. ATP:(R)-glycerate 2-phosphotransferase (EC 2.7.1.165), no gene assigned.
- H+ + Tartronate semialdehyde + NADPH -> NADP + Glycerate in the cytosol. (R)-Glycerate:NADP+ oxidoreductase (EC 1.1.1.60), no gene assigned.